iMF721 (SophiaSantos/DesignOptimizationMicrobialCommunities): Phenylalanine metabolism
Organism: an organism or community that the file does not name
7 reactions.
The model file names no subsystems; reactions are grouped by the subsystem or pathway that their identifiers have in BiGG, VMH, KEGG or MetaCyc, so a group may be only a fragment of its pathway.

reaction | equation | compartment | EC | gene rule | PMID
rxn00540: 4-hydroxy-2-oxopentanoate pyruvate-lyase | Acetaldehyde + Pyruvate_C3H3O3 <-> 4-Hydroxy-2-oxovalerate_C5H7O4 | cytosol | 4.1.3.39 | - | -
rxn04750: (S)-3-hydroxyacyl-CoA:NAD+ oxidoreductase | (3S)-3-Hydroxyadipyl-CoA_C27H40N7O20P3S + NAD_C21H26N7O14P2 <-> H+ + 3-Oxoadipyl-CoA_C27H38N7O20P3S + NADH_C21H27N7O14P2 | cytosol | 1.1.1.157, 1.1.1.35 | - | -
rxn00171: acetaldehyde:NAD+ oxidoreductase (CoA-acetylating) | Acetaldehyde + NAD_C21H26N7O14P2 + CoA <-> H+ + NADH_C21H27N7O14P2 + Acetyl-CoA_C23H35N7O17P3S | cytosol | 1.2.1.10 | - | -
rxn01315: L-Phenylalanine,tetrahydrobiopterin:oxygen oxidoreductase | O2 + Tetrahydrobiopterin + L-Phenylalanine -> Dihydrobiopterin_C9H13N5O3 + H2O_H2O + L-Tyrosine | cytosol | 1.14.16.1 | - | -
rxn01893: 2-oxopent-4-enoate hydratase | H2O_H2O + 2-Hydroxypenta-2,4-dienoate_C5H5O3 -> 4-Hydroxy-2-oxovalerate_C5H7O4 | cytosol | 4.2.1.80 | - | -
rxn00493: L-Phenylalanine:2-oxoglutarate aminotransferase | 2-Oxoglutarate_C5H4O5 + L-Phenylalanine <-> L-Glutamate_C5H8NO4 + Phenylpyruvate_C9H7O3 | cytosol | 2.6.1.1, 2.6.1.5, 2.6.1.57 | - | -
rxn00999: Phenylpyruvate:oxygen oxidoreductase (hydroxylating,decarboxylating) | Phenylpyruvate_C9H7O3 + O2 -> 2-Hydroxyphenylacetate_C8H7O3 + CO2_CO2 | cytosol | 1.13.11.27 | - | -